One subsystem of KBase model GCF_000444875.1, a genome-scale metabolic model of Streptomyces collinus Tu 365: 6 reactions and 24 genes.
The model file names no subsystems; reactions are grouped by the subsystem or pathway that their identifiers have in BiGG, VMH, KEGG or MetaCyc, so a group may be only a fragment of its pathway.

reaction | equation | compartment | EC | gene rule | PMID
3-Oxopropanoate:NAD+ oxidoreductase (decarboxylating, CoA-acetylating) | NAD + CoA + 3-Oxopropanoate <=> NADH + CO2 + Acetyl-CoA | cytosol | 1.2.1.18, 1.2.1.27 | B446_RS14400 | -
L-Alanine:3-oxopropanoate aminotransferase | L-Alanine + 3-Oxopropanoate <=> Pyruvate + beta-Alanine | cytosol | 2.6.1.18 | B446_RS26620 | -
3-aminopropanal:NAD+ oxidoreductase | NADH + 2 H+ + beta-Alanine <=> H2O + NAD + 3-Aminopropanal | cytosol | 1.2.1.-, 1.2.1.19, 1.2.1.3 | B446_RS05925 and B446_RS16885 and B446_RS22560 and B446_RS05235 and B446_RS23155 and B446_RS23150 | -
(R)-Pantoate:beta-alanine ligase (AMP-forming) | ATP + beta-Alanine + Pantoate => PPi + AMP + 2 H+ + PAN | cytosol | 6.3.2.1 | B446_RS20870 | -
3-Hydroxypropionyl-CoA hydro-lyase | 3-Hydroxypropanoyl-CoA <=> H2O + Acrylyl-CoA | cytosol | 4.2.1.116, 4.2.1.17 | B446_RS25685 and B446_RS02575 and B446_RS09515 and B446_RS17015 and B446_RS30860 and B446_RS04640 and B446_RS27930 and B446_RS03495 and B446_RS31400 and B446_RS24280 and B446_RS30780 and B446_RS28360 | -
L-aspartate 1-carboxy-lyase (beta-alanine-forming) | L-Aspartate + H+ => CO2 + beta-Alanine | cytosol | 4.1.1.11, 4.1.1.15 | B446_RS33750 and B446_RS31830 and B446_RS01610 | -

Genes: B446_RS14400, B446_RS26620, B446_RS25685, B446_RS02575, B446_RS09515, B446_RS17015, B446_RS30860, B446_RS04640, B446_RS27930, B446_RS03495, B446_RS31400, B446_RS24280, B446_RS30780, B446_RS28360, B446_RS33750, B446_RS31830, B446_RS01610, B446_RS05925, B446_RS16885, B446_RS22560, B446_RS05235, B446_RS23155, B446_RS23150, B446_RS20870

Subsystem: beta-Alanine metabolism